Sulfur cycle - Streptococcus pneumoniae gamPNI0373 (virulent serotype 1)
KEGG pathway spng01320
Organism: Streptococcus pneumoniae gamPNI0373 (virulent serotype 1) (Prokaryotes > Bacteria > Bacilli > Streptococcus)
Derived from the reference map by orthology, which does not show that the pathway is active here.
Class: Pathway map

Sulfur is one of the six most common chemical elements CHNOPS that constitute living organisms. This map shows a biogeochemical cycle of sulfur compounds and how different microorganisms are responsible for chemical transformations under different environments including atmospheric, hydrospheric and lithospheric environments. Details of chemical reactions and responsible enzymes are shown in map00920 for Sulfur metabolism. Here chemical transformations are represented by KEGG modules, including sulfur reduction from elemental sulfur to hydrogen sulfide by sulfur-reducing bacteria and archaea, sulfide oxidation from hydrogen sulfide to elemental sulfur by sulfur-oxidizing phototrophs, sulfur oxidataion from thiosulfate to sulfate by sulfur-oxidizing chemotrophs, dissimilatory sulfate reduction by sulfate-reducing bacteria and archaea, and assimilatory sulfate reduction by both prokaryotes and eukaryotes excluding animals.

## Reactions
* Hydrogen sulfide => L-Cysteine. O-Acetyl-L-serine + Hydrogen sulfide <=> L-Cysteine + Acetate (R00897, EC 2.5.1.47). Catalysed by cysteine synthase: HMPREF1038_02218.

## Modules complete in this genome
* Cysteine biosynthesis, serine => cysteine (M00021)
